Drug metabolism - other enzymes in Bacteroides sp. CAG:443 (metagenomic species pangenome msp_0096)
Subsystem of Gut microbiome atlas model msp_0096, a genome-scale metabolic model of Bacteroides sp. CAG:443 (metagenomic species pangenome msp_0096). It holds 17 reactions.
The model file names no subsystems; reactions are grouped by the subsystem or pathway that their identifiers have in BiGG, VMH, KEGG or MetaCyc, so a group may be only a fragment of its pathway.

reaction | equation | compartment | EC | gene rule | PMID
5'-deoxy-5-fluorocytidine aminohydrolase | NH3 + Doxifluridine → H2O + H+ + 5'-Deoxy-5-fluorocytidine | cytosol | 3.5.4.5 | - | -
5,6-dihydro-5-fluorouracil amidohydrolase | H2O + 5-Fluorodihydrouracil → H+ + 2-Fluoro-3-ureidopropionic acid | cytosol | 3.5.2.2 | - | -
5-fluorouridine:phosphate alpha-D-ribosyltransferase | Ribose 1-phosphate + 5-FU ⇌ Phosphate + H+ + 5-Fluorouridine | cytosol | 2.4.2.3 | - | -
ATP:5-fluorouridine 5'-phosphotransferase | ATP + 5-Fluorouridine ⇌ ADP + 5-Fluorouridine monophosphate | cytosol | 2.7.1.48 | - | -
5-fluorouridine monophosphate:diphosphate | PRPP + 5-FU → PPi + 5-Fluorouridine monophosphate | cytosol | 2.4.2.10 | - | -
ATP:5-fluorodeoxyuridine 5'-phosphotransferase | ATP + Floxuridine → ADP + 5-Fluorodeoxyuridine monophosphate | cytosol | 2.7.1.21 | - | -
6-thioinosine 5'-monophosphate:diphosphate | PRPP + Mercaptopurine ⇌ PPi + 6-Thioinosine 5'-monophosphate | cytosol | 2.4.2.8 | - | -
6-thioinosine 5'-monophosphate:NAD+ oxidoreductase | H2O + NAD + 6-Thioinosine 5'-monophosphate ⇌ NADH + H+ + 6-Thioxanthine 5'-monophosphate | cytosol | 1.1.1.205 | - | -
6-methylthiopurine 5'-monophosphate ribonucleotide:diphosphate | PRPP + 6-Methylmercaptopurine → PPi + 6-Methylthioinosine-5'-monophosphate | cytosol | 2.4.2.8 | - | -
6-thioguanosine monophosphate:diphosphate | PRPP + Thioguanine ⇌ PPi + 6-Thioguanosine monophosphate | cytosol | 2.4.2.8 | - | -
6-thioxanthine 5'-monophosphate:L-glutamine amido-ligase | PPi + AMP + L-Glutamate + H+ + 6-Thioguanosine monophosphate → H2O + ATP + L-Glutamine + 6-Thioxanthine 5'-monophosphate | cytosol | 6.3.5.2 | - | -
rxn11777 | H2O + N-Acetylisoniazid ⇌ H+ + Isonicotinic acid + Acetylhydrazine | cytosol | 3.-.-.-, 3.5.1.- | - | -
rxn11779 | H2O + Isoniazid ⇌ Hydrazine + Isonicotinic acid | cytosol | - | - | -
SN38 glucuronide glucuronosohydrolase | H2O + SN-38G → Glucuronate + SN-38 | cytosol | 3.2.1.31 | - | -
capecitabine hydrolase | H2O + Capecitabine → CO2 + 5'-Deoxy-5-fluorocytidine + 1-Pentanol | cytosol | 3.1.1.1 | - | -
rxn12028 | H2O + Irinotecan → H+ + SN-38 + 1,4'-Bipiperidine-1'-carboxylic acid | cytosol | 3.1.1.1 | - | -
rxn12030 | H2O + NPC → H+ + SN-38 + 4-Amino-1-piperidinecarboxylic acid | cytosol | 3.1.1.1 | - | -